KBase model GCF_000175575.2: Pyruvate metabolism
Organism: Acidithiobacillus caldus ATCC 51756
5 reactions and 6 genes.
The model file names no subsystems; reactions are grouped by the subsystem or pathway that their identifiers have in BiGG, VMH, KEGG or MetaCyc, so a group may be only a fragment of its pathway.

- Phosphate + Oxaloacetate + H+ <=> H2O + CO2 + Phosphoenolpyruvate in the cytosol. phosphate:oxaloacetate carboxy-lyase (adding phosphate;phosphoenolpyruvate-forming) (EC 4.1.1.31), encoded by ACAty_RS07615.
- NADP + L-Malate => NADPH + CO2 + Pyruvate in the cytosol. (S)-Malate:NADP+ oxidoreductase(oxaloacetate-decarboxylating) (EC 1.1.1.40), encoded by ACAty_RS03975.
- H2O + ATP + Pyruvate => Phosphate + AMP + Phosphoenolpyruvate + 3 H+ in the cytosol. ATP:pyruvate,water phosphotransferase (EC 2.7.9.2), encoded by ACAty_RS05405.
- H2O + (R)-S-Lactoylglutathione => GSH + H+ + D-Lactate in the cytosol. (R)-S-Lactoylglutathione hydrolase (EC 3.1.2.6), encoded by ACAty_RS12210 and ACAty_RS11490.
- (R)-S-Lactoylglutathione <=> GSH + 2-Oxopropanal in the cytosol. (R)-S-Lactoylglutathione methylglyoxal-lyase (isomerizing) (EC 4.4.1.5), encoded by ACAty_RS11470.

Genes: ACAty_RS05405, ACAty_RS07615, ACAty_RS03975, ACAty_RS12210, ACAty_RS11490, ACAty_RS11470